Cardiolipin Biosynthesis CL(i-12:0/a-17:0/a-21:0/a-25:0)[rac] (SMP0367193)

Organism: Homo sapiens
Category: Metabolite Pathway / Metabolic

Description
Cardiolipin (CL) is an important component of the inner mitochondrial membrane where it constitutes about 20% of the total lipid composition. It is essential for the optimal function of numerous enzymes that are involved in mitochondrial energy metabolism (Wikipedia). Cardiolipin biosynthesis occurs mainly in the mitochondria, but there also exists an alternative synthesis route for CDP-diacylglycerol that takes place in the endoplasmic reticulum. This second route may supplement this pathway. All membrane-localized enzymes are coloured dark green in the image. First, dihydroxyacetone phosphate (or glycerone phosphate) from glycolysis is used by the cytosolic enzyme glycerol-3-phosphate dehydrogenase [NAD(+)] to synthesize sn-glycerol 3-phosphate. Second, the mitochondrial outer membrane enzyme glycerol-3-phosphate acyltransferase esterifies an acyl-group to the sn-1 position of sn-glycerol 3-phosphate to form 1-acyl-sn-glycerol 3-phosphate (lysophosphatidic acid or LPA). Third, the enzyme 1-acyl-sn-glycerol-3-phosphate acyltransferase converts LPA into phosphatidic acid (PA or 1,2-diacyl-sn-glycerol 3-phosphate) by esterifying an acyl-group to the sn-2 position of the glycerol backbone. PA is then transferred to the inner mitochondrial membrane to continue cardiolipin synthesis. Fourth, magnesium-dependent phosphatidate cytidylyltransferase catalyzes the conversion of PA into CDP-diacylglycerol. Fifth, CDP-diacylglycerol--glycerol-3-phosphate 3-phosphatidyltransferase synthesizes phosphatidylglycerophosphate (PGP). Sixth, phosphatidylglycerophosphatase and protein-tyrosine phosphatase dephosphorylates PGP to form phosphatidylglycerol (PG). Last, cardiolipin synthase catalyzes the synthesis of cardiolipin by transferring a phosphatidyl group from a second CDP-diacylglycerol to PG. It requires a divalent metal cation cofactor.

Proteins
Glycerol-3-phosphate dehydrogenase [NAD(+)], cytoplasmic (GPD1, P21695); 1-Acyl-sn-glycerol-3-phosphate acyltransferase epsilon (AGPAT5, Q9NUQ2); Phosphatidate cytidylyltransferase 2 (CDS2, O95674); CDP-diacylglycerol--glycerol-3-phosphate 3-phosphatidyltransferase, mitochondrial (PGS1, Q32NB8); Phosphatidylglycerophosphatase and protein-tyrosine phosphatase 1 (PTPMT1, Q8WUK0); Cardiolipin synthase (CRLS1, Q9UJA2); Glycerol-3-phosphate acyltransferase

Genes in the diagram
GPAM

Metabolites
Anteisoheptadecanoyl-CoA; CDP-DG(a-21:0/a-25:0); CDP-DG(i-12:0/a-17:0); Coenzyme A; Cytidine monophosphate; Cytidine triphosphate; Dihydroxyacetone phosphate; Glycerol 3-phosphate; Hydrogen Ion; Isododecanoyl-CoA; LysoPA(i-12:0/0:0); NAD; NADH; PA(i-12:0/a-17:0); PG(16:0/16:0); PGP(i-12:0/a-17:0); Phosphate; Pyrophosphate; Water

Reactions among these elements
1. Dihydroxyacetone phosphate + NADH => Glycerol 3-phosphate + NAD; catalyst: Glycerol-3-phosphate dehydrogenase [NAD(+)], cytoplasmic (GPD1)
2. Isododecanoyl-CoA + Glycerol 3-phosphate => Coenzyme A + LysoPA(i-12:0/0:0); catalyst: Glycerol-3-phosphate acyltransferase (GPAM)
3. LysoPA(i-12:0/0:0) + Anteisoheptadecanoyl-CoA => PA(i-12:0/a-17:0) + Coenzyme A; catalyst: 1-Acyl-sn-glycerol-3-phosphate acyltransferase epsilon (AGPAT5)
4. Cytidine triphosphate + PA(i-12:0/a-17:0) => Pyrophosphate + CDP-DG(i-12:0/a-17:0); catalyst: Phosphatidate cytidylyltransferase 2 (CDS2)
5. CDP-DG(i-12:0/a-17:0) + Glycerol 3-phosphate => PGP(i-12:0/a-17:0) + Cytidine monophosphate; catalyst: CDP-diacylglycerol--glycerol-3-phosphate 3-phosphatidyltransferase, mitochondrial (PGS1)

References
PMID 16678169, PMID 21173190, PMID 22409430, PMID 18238778, PMID 24549054, PMID 7772607, PMID 14702039, PMID 17974005